One subsystem of AGORA2 Ureaplasma urealyticum serovar 10 str ATCC 33699, a genome-scale metabolic model of Ureaplasma urealyticum serovar 10 str ATCC 33699, version 2.01: 3 reactions and 3 genes.

reaction | equation | compartment | EC | gene rule | PMID
Hexadecanoyl(palmitoyl)-glycerol-3-phosphate O-acyltransferase | Glycerol 3-phosphate + fa6coa,Iso-C16:0 CoA Isohexadecanoyl-CoA <-> 1-hexadecanoyl-sn-glycerol 3-phosphate + CoA | cytosol | - | WP_004026031.1 or (UUR10_RS02195 and UUR10_RS00960) | -
Stearoyl-glycerol-3-phosphate O-acyltransferase | Glycerol 3-phosphate + Stearoyl-CoA (n-C18:0CoA) -> 1-octadecanoyl-sn-glycerol 3-phosphate + CoA | cytosol | - | WP_004026031.1 or (UUR10_RS00960 and UUR10_RS02195) | -
Tetradecanoyl-CoA(myristoyl)-glycerol-3-phosphate O-acyltransferase | Glycerol 3-phosphate + Tetradecanoyl-CoA (n-C14:0CoA) <-> 1-tetradecanoyl-sn-glycerol 3-phosphate + CoA | cytosol | - | WP_004026031.1 or (UUR10_RS02195 and UUR10_RS00960) | -

Genes: WP_004026031.1, UUR10_RS02195, UUR10_RS00960

Subsystem: Cell wall biosynthesis